370_genome (pavan-kumar-s/community_modelling): L-arginine degradation VI (arginase 2 pathway)
Organism: an organism or community that the file does not name
6 reactions and 1 gene.

1. trans-4-Hydroxy-L-proline:NAD+ 5-oxidoreductase, EC 1.5.1.2
   NAD + trans-4-Hydroxy-L-proline -> 2 H+ + NADH + 3-Hydroxy-L-1-pyrroline-5-carboxylate  (cytosol)
   Genes: NODE_1_450162_450959

2. trans-4-Hydroxy-L-proline:NADP+ 5-oxidoreductase, EC 1.5.1.2
   NADP + trans-4-Hydroxy-L-proline -> 2 H+ + NADPH + 3-Hydroxy-L-1-pyrroline-5-carboxylate  (cytosol)
   Genes: NODE_1_450162_450959

3. L-glutamate 5-semialdehyde dehydratase (spontaneous)
   L-Glutamate5-semialdehyde -> H+ + H2O + 1-Pyrroline-5-carboxylate  (cytosol)

4. L-Proline:NAD+ 5-oxidoreductase, EC 1.5.1.2
   2 H+ + NADH + 1-Pyrroline-5-carboxylate -> NAD + L-Proline  (cytosol)
   Genes: NODE_1_450162_450959

5. proline oxidase, EC 1.5.1.2
   L-Proline + Ubiquinone-8 -> H+ + 1-Pyrroline-5-carboxylate + Ubiquinol-8  (cytosol)
   Genes: NODE_1_450162_450959

6. L-Proline:NADP+ 5-oxidoreductase, EC 1.5.1.2
   2 H+ + NADPH + 1-Pyrroline-5-carboxylate -> NADP + L-Proline  (cytosol)
   Genes: NODE_1_450162_450959